# Sulfur cycle - Idiomarina piscisalsi
KEGG pathway ipi01320
Organism: Idiomarina piscisalsi (Prokaryotes > Bacteria > other Gammaproteobacteria > Idiomarina)
Genes are placed on KEGG's reference pathway by orthology. The organism may not use every step.
Class: Pathway map

[Reactions]
* Hydrogen sulfide => L-Cysteine. O-Acetyl-L-serine + Hydrogen sulfide <=> L-Cysteine + Acetate (R00897, EC 2.5.1.47). Catalysed by cysteine synthase: CEW91_02340.

[Modules complete in this genome]
* Cysteine biosynthesis, serine => cysteine (M00021)
